Riboflavin metabolism in an organism or community that the file does not name
Subsystem of GCF_964240515.1 (pascalaldo/bigg_models_data), a genome-scale metabolic model of an organism or community that the file does not name. It holds 3 reactions and 5 genes.
The model file names no subsystems; reactions are grouped by the subsystem or pathway that their identifiers have in BiGG, VMH, KEGG or MetaCyc, so a group may be only a fragment of its pathway.

1. Acid phosphatase (FMN) (ACP1_FMN), EC 3.1.3.102, 3.1.3.2
   FMN C17H19N4O9P + H2O => Phosphate + Riboflavin C17H20N4O6  (cytosol)
   Genes: CLOINNGCF_964240515_09665 or CLOINNGCF_964240515_11650 or CLOINNGCF_964240515_19250

2. GTP cyclohydrolase II (GTPCII)
   GTP + 3 H2O => 2 5 Diamino 6 hydroxy 4 5 phosphoribosylamino pyrimidine + Formate + 2 H+ + Diphosphate  (cytosol)
   Genes: CLOINNGCF_964240515_02110

3. Diaminohydroxyphosphoribosylaminopyrimidine deaminase (DHPPDA)
   2 5 Diamino 6 hydroxy 4 5 phosphoribosylamino pyrimidine + H2O + H+ => 5-Amino-6-(5'-phosphoribosylamino)uracil + Ammonium  (cytosol)
   Genes: CLOINNGCF_964240515_02120